Model Exported from COBRA Toolbox (CarolinSchulte/Rlv3481-lifestyles): Histidine synthesis
Organism: an organism or community that the file does not name
11 reactions and 12 genes.

reaction | equation | compartment | EC | gene rule | PMID
ribose-phosphate pyrophosphokinase | ATP + ribose-5-phosphate → AMP + H+ + PRPP | cytosol_0 | 2.7.6.1 | RL_RS17860 | -
ATP phosphoribosyltransferase | ATP + PRPP ⇌ PPi + Phosphoribosyl-ATP | cytosol_0 | 2.4.2.17 | RL_RS04600 and RL_RS04595 | -
phosphoribosyl-ATP pyrophosphatase | H2O + Phosphoribosyl-ATP ⇌ PPi + H+ + Phosphoribosyl-AMP | cytosol_0 | 3.6.1.31 | RL_RS00205 | -
phosphoribosyl-AMP cyclohydrolase | H2O + Phosphoribosyl-AMP ⇌ phosphoribosylformiminoaicar-phosphate | cytosol_0 | 3.5.4.19 | RL_RS13050 | -
phosphoribosylformimino-5-aminoimidazole carboxamide ribotide isomerase | phosphoribosylformiminoaicar-phosphate → phosphoribulosylformimino-AICAR-phosphate | cytosol_0 | 5.3.1.16 | RL_RS00215 | -
imidazole glycerol phosphate | L-Glutamine + phosphoribulosylformimino-AICAR-phosphate ⇌ L-Glutamate + H+ + D-erythro-imidazol-glycerol-phosphate + AICAR | cytosol_0 | 4.3.2.10 | RL_RS00210 and RL_RS00230 | -
histidinol-phosphate aminotransferase | L-Glutamate + imidazole acetol-phosphate ⇌ 2-Oxoglutarate + L-histidinol-phosphate | cytosol_0 | 2.6.1.9 | RL_RS22370 | -
L-Histidinol-phosphate phosphohydrolase | H2O + L-histidinol-phosphate ⇌ Phosphate + L-Histidinol | cytosol_0 | 3.1.3.15 | RL_RS21110 | -
histidinol dehydrogenase | NAD + L-Histidinol ⇌ NADH + H+ + L-Histidinal | cytosol_0 | 1.1.1.23 | RL_RS03225 | -
histidinal dehydrogenase | H2O + NAD + L-Histidinal → NADH + 2 H+ + L-Histidine | cytosol_0 | 1.1.1.23 | RL_RS03225 | -
imidazoleglycerol-phosphate dehydratase | D-erythro-imidazol-glycerol-phosphate ⇌ H2O + imidazole acetol-phosphate | cytosol_0 | 4.2.1.19 | RL_RS00240 | -